One subsystem of AGORA2 Enterococcus faecalis UAA904, a genome-scale metabolic model of Enterococcus faecalis UAA904, version 2.01: 3 reactions and 2 genes.

reaction | equation | compartment | EC | gene rule | PMID
acetolactate decarboxylase | (S)-2-Acetolactate + proton → (R)-Acetoin + Carbon dioxide | cytosol | 4.1.1.5 | SCM_RS09345 | -
acetoin dehydrogenase complex | (R)-Acetoin + Coenzyme A + Nicotinamide adenine dinucleotide ⇌ Acetaldehyde + Acetyl-CoA + proton + Nicotinamide adenine dinucleotide - reduced | cytosol | 2.3.1.190 | - | -
Butyrate kinase, reversible | ATP + Butyrate ⇌ ADP + Butanoyl phosphate | cytosol | 2.7.2.7 | SCM_RS11175 | -

Subsystem: Butanoate metabolism